One subsystem of Lactobacillus plantarum strain AG30 (Tjmoutinho/Lactobacillus), a genome-scale metabolic model of Lactiplantibacillus plantarum: 8 reactions and 15 genes.
The model file names no subsystems; reactions are grouped by the subsystem or pathway that their identifiers have in BiGG, VMH, KEGG or MetaCyc, so a group may be only a fragment of its pathway.

1. (S)-2-Methyl-3-oxopropanoyl-CoA:pyruvate carboxyltransferase, EC 2.1.3.1
   Pyruvate + D-methylmalonyl-CoA ⇌ Oxaloacetate + Propionyl-CoA  (cytosol)
   Genes: 1590_._141_._peg_._2555

2. Malonyl-CoA:pyruvate carboxytransferase, EC 2.1.3.1
   Pyruvate + Malonyl-CoA ⇌ Acetyl-CoA + Oxaloacetate  (cytosol)
   Genes: 1590_._141_._peg_._2555

3. propanoyl-CoA:formate C-propanoyltransferase, EC 2.3.1.-, 2.3.1.54
   CoA + 2-Oxobutyrate ⇌ Formate + Propionyl-CoA  (cytosol)
   Genes: 1590_._141_._peg_._1977

4. propanoyl-CoA:phosphate propanoyltransferase, EC 2.3.1.-, 2.3.1.222, 2.3.1.8
   Phosphate + Propionyl-CoA ⇌ CoA + Propionyl phosphate  (cytosol)
   Genes: 1590_._141_._peg_._623

5. ATP:propanoate phosphotransferase, EC 2.7.2.1, 2.7.2.15
   ATP + Propionate ⇌ ADP + Propionyl phosphate  (cytosol)
   Genes: 1590_._141_._peg_._1458 or 1590_._141_._peg_._1550 or 1590_._141_._peg_._2950

6. 3-oxopropanoate:NADP+ oxidoreductase (CoA-malonylating), EC 1.2.1.-, 1.2.1.18, 1.2.1.75
   NADP + CoA + 3-Oxopropanoate ⇌ NADPH + H+ + Malonyl-CoA  (cytosol)
   Genes: 1590_._141_._peg_._2656

7. Propane-1,3-diol:NAD+ 1-oxidoreductase, EC 1.1.1.1, 1.1.1.202
   NADH + H+ + Propanal ⇌ NAD + Optal  (cytosol)
   Genes: 1590_._141_._peg_._2236 or 1590_._141_._peg_._2237

8. 2-Hydroxybutyrate:NAD+ oxidoreductase, EC 1.1.1.27
   NAD + 2-Hydroxybutyrate ⇌ NADH + H+ + 2-Oxobutyrate  (cytosol)
   Genes: 1590_._141_._peg_._119 or 1590_._141_._peg_._1291 or 1590_._141_._peg_._1422 or 1590_._141_._peg_._2852 or 1590_._141_._peg_._3420 or 1590_._141_._peg_._371

Genes: 1590_._141_._peg_._2555, 1590_._141_._peg_._1977, 1590_._141_._peg_._2656, 1590_._141_._peg_._623, 1590_._141_._peg_._1458, 1590_._141_._peg_._1550, 1590_._141_._peg_._2950, 1590_._141_._peg_._2236, 1590_._141_._peg_._2237, 1590_._141_._peg_._119, 1590_._141_._peg_._1291, 1590_._141_._peg_._1422, 1590_._141_._peg_._2852, 1590_._141_._peg_._3420, 1590_._141_._peg_._371

Subsystem: Propanoate metabolism